One subsystem of Path2Models BMID000000141140, a genome-scale metabolic model of Burkholderia rhizoxinica (strain DSM 19002 / CIP 109453 / HKI 454): 4 reactions and 7 genes.
The model assigns no subsystems; reactions are grouped by the KEGG pathway of their KEGG reaction, so a group may be only a fragment of its pathway. Arrows are two-way because the pipeline did not curate directions.

reaction | equation | compartment | EC | gene rule | PMID
L-glutamate:NAD+ oxidoreductase (deaminating) | H2O + NAD(+) + L-glutamate <=> H(+) + NADH(2-) + NH4(+) + 2-oxoglutarate | intracellular | 1.4.1.2, 1.4.1.3, 1.4.1.4 | RBRH_02080 or RBRH_00602 or RBRH_02312 or RBRH_02313 | -
L-Alanine:NAD+ oxidoreductase (deaminating) | H2O + L-alanine zwitterion + NAD(+) <=> H(+) + NADH(2-) + NH4(+) + pyruvate | intracellular | 1.4.1.1 | RBRH_03675 | -
ATP:acetate phosphotransferase | acetyl phosphate(2-) + ADP <=> acetate + ATP | intracellular | 2.7.2.1, 2.7.2.15 | MetaCyc_GJIB_2270_MONOMER | -
acetyl-CoA:phosphate acetyltransferase | CoA + acetyl phosphate(2-) <=> acetyl-CoA(4-) + phosphate | intracellular | 2.3.1.8 | MetaCyc_GJIB_384_MONOMER | -

Subsystem: Taurine and hypotaurine metabolism